One subsystem of 85962.8 (emmamglass/Bacterial_Pathogens_GENRE_Database), a genome-scale metabolic model of Helicobacter pylori 26695: 11 reactions and 11 genes.
The model file names no subsystems; reactions are grouped by the subsystem or pathway that their identifiers have in BiGG, VMH, KEGG or MetaCyc, so a group may be only a fragment of its pathway.
Gene identifiers with a prefix, such as hpy:HP0212, appear to be sequence matches in KEGG and can belong to other species.

1. N-Succinyl-LL-2,6-diaminoheptanedioate amidohydrolase, EC 3.5.1.18
   N-Succinyl-L-2,6-diaminopimelate + H2O <=> LL-2,6-Diaminopimelate + Succinate  (cytosol)
   Genes: hpy:HP0212

2. DAPE, EC 5.1.1.7
   LL-2,6-Diaminopimelate <=> meso-2,6-Diaminopimelate  (cytosol)
   Genes: hpy:HP0566

3. Udp-N-Acetylmuramoyl-L-Alanyl-D-Glutamate:(L)-Meso-2,6-Diaminoheptanedioate Gamma-Ligase (Adp-Forming), EC 6.3.2.13
   meso-2,6-Diaminopimelate + UDP-N-acetylmuramoyl-L-alanyl-D-glutamate + ATP => UDP-N-acetylmuramoyl-L-alanyl-D-gamma-glutamyl-meso-2-6-diaminopimelate + ADP + Phosphate + H+  (cytosol)
   Genes: hpy:HP1494

4. UDP-N-acetylmuramoyl-L-alanyl-D-glutamyl-meso-2,6-diaminopimeloyl-D-alanyl-D-alanine synthetase, EC 6.3.2.10, 6.3.2.15
   Ala-Ala + ATP + UDP-N-acetylmuramoyl-L-alanyl-D-gamma-glutamyl-meso-2-6-diaminopimelate <=> UDP-N-acetylmuramoyl-L-alanyl-D-glutamyl-6-carboxy-L-lysyl-D-alanyl- D-alanine + ADP + Phosphate + H+  (cytosol)
   Genes: hmo:HM1_1592 or slac:SKTS_14590 or hpy:HP0740

5. DAP-decarboxylase, EC 4.1.1.20
   H+ + meso-2,6-Diaminopimelate => L-Lysine + CO2  (cytosol)
   Genes: hpy:HP0290

6. N6-(L-1,3-Dicarboxypropyl)-L-Lysine:Nad+ Oxidoreductase (L-Lysine-Forming), EC 1.5.1.7
   Saccharopine + H2O + NAD <=> NADH + 2-Oxoglutarate + L-Lysine + H+  (cytosol)
   Genes: hpy:HP1507

7. N-Succinyl-L-2,6-Diaminoheptanedioate:2-Oxoglutarate Amino-Transferase, EC 2.6.1.17
   2-Oxoglutarate + N-Succinyl-L-2,6-diaminopimelate <=> N-Succinyl-L-2-amino-6-oxopimelate + L-Glutamate  (cytosol)
   Genes: hty:BN2458_PEG1336

8. Succinyl-Coa:2,3,4,5-Tetrahydropyridine-2,6-Dicarboxylate N-Succinyltransferase, EC 2.3.1.117
   H2O + Succinyl-CoA + tetrahydrodipicolinate <=> N-Succinyl-L-2-amino-6-oxopimelate + CoA  (cytosol)
   Genes: hpy:HP0626

9. LL-2,6-diaminoheptanedioate:2-oxoglutarate aminotransferase, EC 2.6.1.83
   2-Oxoglutarate + LL-2,6-Diaminopimelate => H2O + L-Glutamate + H+ + tetrahydrodipicolinate  (cytosol)

10. (S)-2,3,4,5-tetrahydropyridine-2,6-dicarboxylate:NAD(P)+ oxidoreductase, EC 1.3.1.26
   tetrahydrodipicolinate + NAD <=> Dihydrodipicolinate + NADH + H+  (cytosol)
   Genes: hpy:HP0510

11. (S)-2,3,4,5-tetrahydropyridine-2,6-dicarboxylate:NAD(P)+ oxidoreductase, EC 1.3.1.26
   NADP + tetrahydrodipicolinate <=> NADPH + H+ + Dihydrodipicolinate  (cytosol)
   Genes: hpy:HP0510

Genes: hpy:HP1494, hpy:HP0510, hpy:HP0290, hmo:HM1_1592, slac:SKTS_14590, hpy:HP0740, hpy:HP0212, hpy:HP1507, hty:BN2458_PEG1336, hpy:HP0566, hpy:HP0626

Subsystem: Lysine biosynthesis